A KEGG organism pathway
Organism: Cinclus cinclus (white-throated dipper) (Eukaryotes > Animals > Birds > Passeriformes)
Projected from a reference pathway through KEGG orthologs, so not all of it need apply to this organism.
Only part of this genome's gene assignments is listed here. (part 10 of 13)

[Further reactions]
* dTMP <=> dTDP. dTDP + H2O <=> dTMP + Orthophosphate (R02092, EC 3.6.1.5). Catalysed by apyrase: ENTPD1, ENTPD3, 134051688, ENTPD8, 134051750.
* dTDP <=> dTTP. dTTP + H2O <=> dTDP + Orthophosphate (R02095, EC 3.6.1.5). Catalysed by apyrase: ENTPD1, ENTPD3, 134051688, ENTPD8, 134051750.
* dTTP <=> dTMP. dTTP + H2O <=> dTMP + Diphosphate (R11323, EC 3.6.1.9, 3.6.1.-). Catalysed by ectonucleotide pyrophosphatase/phosphodiesterase family member 1/3: ENPP1, ENPP3; putative bifunctional nucleoside triphosphate pyrophosphatase / methyltransferase: ASMTL.
* Thymidine <=> dTMP. dTMP + H2O <=> Thymidine + Orthophosphate (R01569, EC 3.1.3.5, 3.1.3.89). Catalysed by 5'-nucleotidase: NT5C1B, 134045034, NT5C2, NT5M, NT5C, NT5C1A, 134054757; 5'-deoxynucleotidase: HDDC2; 5'-nucleotidase: NT5E.
* iGb3-Cer + UDP-N-acetyl-D-galactosamine <=> iGb4-Cer. UDP-N-acetyl-D-galactosamine + iGb3-Cer <=> UDP + iGb4-Cer (R11321, EC 2.4.1.79). Catalysed by galactosylgalactosylglucosylceramide beta-D-acetylgalactosaminyltransferase: B3GALNT1.
* iGb4-Cer + UDP-N-acetyl-D-galactosamine <=> (Gal)2 (GalNAc)2 (Glc)1 (Cer)1. UDP-N-acetyl-D-galactosamine + iGb4-Cer <=> UDP + G02977 (R11322, EC 2.4.1.88). Catalysed by globoside alpha-N-acetylgalactosaminyltransferase: GBGT1 (134051695).
* Thomsen-Friedenreich antigen <=> Sialyl T antigen. CMP-N-acetylneuraminate + Thomsen-Friedenreich antigen <=> CMP + Sialyl T antigen (R05913, EC 2.4.3.4). Catalysed by beta-galactoside alpha-2,3-sialyltransferase (sialyltransferase 4A): ST3GAL1 (134043482); beta-galactoside alpha-2,3-sialyltransferase (sialyltransferase 4B): ST3GAL2 (134048227).
* Sialyl T antigen <=> (Gal)1 (GalNAc)1 (Neu5Ac)2 (Ser/Thr)1. CMP-N-acetylneuraminate + Sialyl T antigen <=> CMP + G00027 (R05914, EC 2.4.3.3, 2.4.3.7). Catalysed by N-acetylgalactosaminide alpha-2,6-sialyltransferase (sialyltransferase 7C): ST6GALNAC3 (134046821); N-acetylgalactosaminide alpha-2,6-sialyltransferase (sialyltransferase 7D): ST6GALNAC4 (134051633); alpha-N-acetylgalactosaminide alpha-2,6-sialyltransferase (sialyltransferase 7A): ST6GALNAC1 (134052152); alpha-N-acetylgalactosaminide alpha-2,6-sialyltransferase (sialyltransferase 7B): ST6GALNAC2 (134051901).
* (GalNAc)1 (GlcNAc)1 (Ser/Thr)1 <=> (Gal)1 (GalNAc)1 (GlcNAc)1 (Ser/Thr)1. UDP-D-galactose + G00031 <=> UDP + G00032 (R07628, EC 2.4.1.-). Catalysed by beta-1,4-galactosyltransferase 5: B4GALT5.
* Biotin <=> Biotinyl-5'-AMP. ATP + Biotin <=> Diphosphate + Biotinyl-5'-AMP (R01074, EC 6.3.4.10, 6.3.4.11, 6.3.4.15, 6.3.4.9). Catalysed by biotin---protein ligase: HLCS (134058134).
* Biotinyl-5'-AMP <=> Holo-[carboxylase]. Biotinyl-5'-AMP + Apo-[carboxylase] <=> AMP + Holo-[carboxylase] (R05145, EC 6.3.4.10, 6.3.4.11, 6.3.4.15, 6.3.4.9). Catalysed by biotin---protein ligase: HLCS.
* HCO3- <=> CO2. HCO3- + H+ <=> CO2 + H2O (R10092, EC 4.2.1.1). Catalysed by carbonic anhydrase: 134042492, 134042502, CA5A (134048204), CA7 (134048299), CA12 (134049134), CA8 (134049476), 134049966, 134051121, CA6 (134052789), CA14 (134055319), CA9 (134056889); carbonic anhydrase 2: 134042513; carbonic anhydrase 4: CA4 (134052665).
* Starch <=> alpha-D-Glucose. Starch + H2O <=> D-Glucose + Starch (R01790, EC 3.2.1.3). Catalysed by maltase-glucoamylase: SI.
* Starch <=> Dextrin. Starch <=> Dextrin + Maltose (R02112, EC 3.2.1.1). Catalysed by alpha-amylase: 134046541, 134047041.
* Maltodextrin <=> Maltose. Maltodextrin + H2O <=> Maltose (R11262, EC 3.2.1.1). Catalysed by alpha-amylase: 134046541, 134047041.
* Maltose <=> D-Glucose. Maltose + H2O <=> 2 D-Glucose (R00028, EC 3.2.1.20). Catalysed by alpha-glucosidase: 134043363; maltase-glucoamylase: SI; lysosomal alpha-glucosidase: 134050705, GAA; neutral alpha-glucosidase C: GANC.
* S-Adenosyl-L-homocysteine <=> S-Adenosyl-L-methionine. S-Adenosyl-L-methionine + Glycine <=> S-Adenosyl-L-homocysteine + Sarcosine (R00367, EC 2.1.1.20). Catalysed by glycine N-methyltransferase: GNMT (134042311).
* 6-Pyruvoyltetrahydropterin <=> 6-Lactoyl-5,6,7,8-tetrahydropterin. 6-Lactoyl-5,6,7,8-tetrahydropterin + NADP+ <=> 6-Pyruvoyltetrahydropterin + NADPH + H+ (R04285, EC 1.1.1.184, 1.1.1.21). Catalysed by aldehyde reductase: 134043024, 134043025, 134043027, 134043763, 134043872, 134043874; carbonyl reductase 1: 134041421.
* 6-Lactoyl-5,6,7,8-tetrahydropterin <=> Tetrahydrobiopterin. Tetrahydrobiopterin + NADP+ <=> 6-Lactoyl-5,6,7,8-tetrahydropterin + NADPH + H+ (R01813, EC 1.1.1.153). Catalysed by sepiapterin reductase: SPR.
* Tetrahydrobiopterin <=> Dihydrobiopterin. Dihydrobiopterin + NADH + H+ <=> Tetrahydrobiopterin + NAD+ (R01793, EC 1.5.1.34). Catalysed by dihydropteridine reductase: QDPR (134044268).
* 7,8-Dihydrobiopterin <=> Sepiapterin. 7,8-Dihydrobiopterin + NADP+ <=> Sepiapterin + NADPH + H+ (R02975, EC 1.1.1.153, 1.1.1.184). Catalysed by sepiapterin reductase: SPR; carbonyl reductase 1: 134041421.
* Tetrahydrobiopterin <=> Dihydrobiopterin. Dihydrobiopterin + NADPH + H+ <=> Tetrahydrobiopterin + NADP+ (R01794, EC 1.5.1.34). Catalysed by dihydropteridine reductase: QDPR.
* Tetrahydrobiopterin <=> 4a-Hydroxytetrahydrobiopterin. L-Phenylalanine + Tetrahydrobiopterin + Oxygen <=> L-Tyrosine + 4a-Hydroxytetrahydrobiopterin (R07211, EC 1.14.16.1). Catalysed by phenylalanine-4-hydroxylase: PAH.
* 4a-Hydroxytetrahydrobiopterin <=> Dihydrobiopterin. 4a-Hydroxytetrahydrobiopterin <=> Dihydrobiopterin + H2O (R04734, EC 4.2.1.96). Catalysed by 4a-hydroxytetrahydrobiopterin dehydratase: PCBD2 (134049598).
* Tetrahydrobiopterin <=> 4a-Hydroxytetrahydrobiopterin. L-Tyrosine + Tetrahydrobiopterin + Oxygen <=> 3,4-Dihydroxy-L-phenylalanine + 4a-Hydroxytetrahydrobiopterin (R07212, EC 1.14.16.2). Catalysed by tyrosine 3-monooxygenase: 134043151, TH.
* Tetrahydrobiopterin <=> 4a-Hydroxytetrahydrobiopterin. L-Tryptophan + Tetrahydrobiopterin + Oxygen <=> 5-Hydroxy-L-tryptophan + 4a-Hydroxytetrahydrobiopterin (R07213, EC 1.14.16.4). Catalysed by tryptophan 5-monooxygenase: TPH2, TPH1.
* Tetrahydrobiopterin <=> 6-(1'-Hydroxy-2'-oxopropyl)-tetrahydropterin. Tetrahydrobiopterin + NADP+ <=> 6-(1'-Hydroxy-2'-oxopropyl)-tetrahydropterin + NADPH + H+ (R11764, EC 1.1.1.21). Catalysed by aldehyde reductase: 134043024, 134043025, 134043027, 134043763, 134043872, 134043874.
* 6-(1'-Hydroxy-2'-oxopropyl)-tetrahydropterin <=> 6-Pyruvoyltetrahydropterin. 6-(1'-Hydroxy-2'-oxopropyl)-tetrahydropterin + NADP+ <=> 6-Pyruvoyltetrahydropterin + NADPH + H+ (R11763, EC 1.1.1.153). Catalysed by sepiapterin reductase: SPR.
* Tetrahydrobiopterin <=> 7,8-Dihydrobiopterin. Tetrahydrobiopterin + NADP+ <=> 7,8-Dihydrobiopterin + NADPH + H+ (R11765, EC 1.5.1.3). Catalysed by dihydrofolate reductase: DHFR.
* Naringenin <=> Naringenin 7-O-beta-D-glucoside. Naringenin 7-O-beta-D-glucoside + H2O <=> Naringenin + beta-D-Glucose (R13081, EC 3.2.1.21). Catalysed by beta-glucosidase: 134053917.
* Tyramine <=> 4-Hydroxyphenylacetaldehyde. Tyramine + H2O + Oxygen <=> 4-Hydroxyphenylacetaldehyde + Ammonia + Hydrogen peroxide (R02382, EC 1.4.3.21, 1.4.3.4). Catalysed by monoamine oxidase: 134057929, 134057930; primary-amine oxidase: 134053053, 134053054, AOC3.
* Very-long-chain acyl-CoA <=> Very-long-chain trans-2,3-dehydroacyl-CoA. Very-long-chain acyl-CoA + NADP+ <=> Very-long-chain trans-2,3-dehydroacyl-CoA + NADPH + H+ (R10828, EC 1.3.1.93). Catalysed by very-long-chain enoyl-CoA reductase: 134046615, TECR (134055489).
* 1,3-Diaminopropane <=> 3-Aminopropanal. 1,3-Diaminopropane + Oxygen + H2O <=> 3-Aminopropanal + Ammonia + Hydrogen peroxide (R03139, EC 1.4.3.21). Catalysed by primary-amine oxidase: 134053053, 134053054, AOC3.
* (S)-4-Hydroxymandelonitrile <=> Dhurrin. Dhurrin + H2O <=> (S)-4-Hydroxymandelonitrile + beta-D-Glucose (R10035, EC 3.2.1.21). Catalysed by beta-glucosidase: 134053917.
* Sphinganine <=> Sphinganine 1-phosphate. ATP + Sphinganine <=> ADP + Sphinganine 1-phosphate (R02976, EC 2.7.1.91). Catalysed by sphingosine kinase: SPHK1.
* Sphinganine 1-phosphate <=> Ethanolamine phosphate. Sphinganine 1-phosphate <=> Ethanolamine phosphate + Hexadecanal (R02464, EC 4.1.2.27). Catalysed by sphinganine-1-phosphate aldolase: SGPL1.
* Ethanolamine phosphate <=> Acetaldehyde. Ethanolamine phosphate + H2O <=> Acetaldehyde + Ammonia + Orthophosphate (R00748, EC 4.2.3.2). Catalysed by ethanolamine-phosphate phospho-lyase: ETNPPL (134044530).
* Sphinganine <=> Dihydroceramide. Dihydroceramide + H2O <=> Fatty acid + Sphinganine (R06518, EC 3.5.1.23). Catalysed by dihydroceramidase: ACER3 (134056881); acid ceramidase: ASAH1; neutral ceramidase: 134046120.
* Sphinganine <=> Sphinganine 1-phosphate. Sphinganine 1-phosphate + H2O <=> Sphinganine + Orthophosphate (R06520, EC 3.1.3.4). Catalysed by phospholipid phosphatase: PLPP3, PLPP2, PLPP1; sphingosine-1-phosphate phosphatase 1: SGPP1 (134045434); sphingosine-1-phosphate phosphotase 2: SGPP2 (134047888).
* Phytosphingosine <=> Phytoceramide. Phytoceramide + H2O <=> Fatty acid + Phytosphingosine (R06528, EC 3.5.1.23). Catalysed by acid ceramidase: ASAH1; neutral ceramidase: 134046120.
* N-Acylsphingosine <=> Ceramide 1-phosphate. ATP + N-Acylsphingosine <=> ADP + Ceramide 1-phosphate (R01495, EC 2.7.1.138). Catalysed by ceramide kinase: CERK (134042867).
* N-Acylsphingosine <=> Sphingosine. Acyl-CoA + Sphingosine <=> CoA + N-Acylsphingosine (R01496, EC 2.3.1.291, 2.3.1.297, 2.3.1.298, 2.3.1.299). Catalysed by sphingoid base N-stearoyltransferase: CERS1; sphingoid base N-palmitoyltransferase: CERS6, CERS5; very-long-chain ceramide synthase: CERS4, CERS2; very-long-chain ceramide synthase / ultra-long-chain ceramide synthase: CERS3.
* Sphingosine <=> Psychosine. UDP-alpha-D-galactose + Sphingosine <=> UDP + Psychosine (R01928, EC 2.4.1.47). Catalysed by ceramide galactosyltransferase: UGT8, 134046165.
* Sphingosine <=> Sphingosine 1-phosphate. Sphingosine 1-phosphate + H2O <=> Sphingosine + Orthophosphate (R06521, EC 3.1.3.4). Catalysed by phospholipid phosphatase: PLPP3, PLPP2, PLPP1; sphingosine-1-phosphate phosphatase 1: SGPP1; sphingosine-1-phosphate phosphotase 2: SGPP2.
* Sphingosine <=> Psychosine. Psychosine + H2O <=> D-Galactose + Sphingosine (R13179, EC 3.2.1.46). Catalysed by galactosylceramidase: GALC (134044931).
* N-Acylsphingosine <=> Glucosylceramide. Glucosylceramide + H2O <=> D-Glucose + N-Acylsphingosine (R01498, EC 3.2.1.45). Catalysed by glucosylceramidase: 134055189, 134055236, 134055255; non-lysosomal glucosylceramidase: GBA2 (134056468).
* N-Acylsphingosine <=> Sphingomyelin. Sphingomyelin + H2O <=> N-Acylsphingosine + Choline phosphate (R02541, EC 3.1.4.12). Catalysed by sphingomyelin phosphodiesterase: SMPD1 (134058160); sphingomyelin phosphodiesterase 2: SMPD2 (134054225); sphingomyelin phosphodiesterase 3: SMPD3 (134048454), 134051354; sphingomyelin phosphodiesterase 4: SMPD4 (134051080); ectonucleotide pyrophosphatase/phosphodiesterase family member 7: ENPP7 (134052172).
* N-Acylsphingosine <=> Galactosylceramide. Galactosylceramide + H2O <=> D-Galactose + N-Acylsphingosine (R03617, EC 3.2.1.46). Catalysed by galactosylceramidase: GALC.
* Galactosylceramide <=> GM4. Galactosylceramide + N-Acetylneuraminate <=> GM4 + H2O (R04018, EC 3.2.1.18). Catalysed by sialidase-1: NEU1 (134057649); sialidase-2/3/4: NEU4 (134047840), NEU2 (134047970), NEU3 (134054902).
* Galactosylceramide <=> Sulfatide. Sulfatide + H2O <=> Galactosylceramide + Sulfate (R04856, EC 3.1.6.8). Catalysed by arylsulfatase A: 134043307, 134043309, 134043310, 134043313, 134043315, 134043316.
* N-Acylsphingosine <=> Ceramide 1-phosphate. Ceramide 1-phosphate + H2O <=> N-Acylsphingosine + Orthophosphate (R06522, EC 3.1.3.4). Catalysed by phospholipid phosphatase: PLPP3, PLPP2, PLPP1; sphingosine-1-phosphate phosphatase 1: SGPP1; sphingosine-1-phosphate phosphotase 2: SGPP2.
* N-Acylsphingosine <=> Sphingomyelin. N-Acylsphingosine + Phosphatidylcholine <=> Sphingomyelin + 1,2-Diacyl-sn-glycerol (R08969, EC 2.7.8.27). Catalysed by sphingomyelin synthase / ceramide phosphoethanolamine synthase / phosphatidylethanolamine phospholipase C: SGMS2 (134044536), SGMS1 (134046336).
* S-(Hydroxymethyl)glutathione <=> S-Formylglutathione. S-(Hydroxymethyl)glutathione + NAD+ <=> S-Formylglutathione + NADH + H+ (R06983, EC 1.1.1.284). Catalysed by S-(hydroxymethyl)glutathione dehydrogenase / alcohol dehydrogenase: 134044564.
* S-Formylglutathione <=> Formate. S-Formylglutathione + H2O <=> Formate + Glutathione (R00527, EC 3.1.2.12). Catalysed by S-formylglutathione hydrolase: ESD (134057759).
* (GlcNAc)2 (Man)5 (Asn)1 <=> (GlcNAc)3 (Man)5 (Asn)1. UDP-N-acetyl-D-glucosamine + G00012 <=> UDP + G00013 (R05983, EC 2.4.1.101). Catalysed by alpha-1,3-mannosyl-glycoprotein beta-1,2-N-acetylglucosaminyltransferase: MGAT1 (134055822).
* (GalNAc)2 (GlcA)1 (S)2 <=> DWA-2. G12336 + H2O <=> DWA-2 + N-Acetylgalactosamine 4-sulfate (R07825, EC 3.2.1.35). Catalysed by hyaluronoglucosaminidase: 134043039, 134043040, 134048729, 134048776, HYAL1.
* Molybdoenzyme molybdenum cofactor <=> Thio-molybdenum cofactor. Molybdoenzyme molybdenum cofactor + L-Cysteine + Reduced acceptor + H+ <=> Thio-molybdenum cofactor + L-Alanine + H2O + Acceptor (R11583, EC 2.8.1.9). Catalysed by molybdenum cofactor sulfurtransferase: MOCOS (134048392).
* Dopamine <=> 3,4-Dihydroxyphenylacetaldehyde. Dopamine + H2O + Oxygen <=> 3,4-Dihydroxyphenylacetaldehyde + Ammonia + Hydrogen peroxide (R04300, EC 1.4.3.21, 1.4.3.4). Catalysed by monoamine oxidase: 134057929, 134057930; primary-amine oxidase: 134053053, 134053054, AOC3.
* Dopamine <=> 3-Methoxytyramine. S-Adenosyl-L-methionine + Dopamine <=> S-Adenosyl-L-homocysteine + 3-Methoxytyramine (R04301, EC 2.1.1.6). Catalysed by catechol O-methyltransferase: COMT (134050818), TOMT (134055500).
* 3-Methoxytyramine <=> 3-Methoxy-4-hydroxyphenylacetaldehyde. 3-Methoxytyramine + H2O + Oxygen <=> 3-Methoxy-4-hydroxyphenylacetaldehyde + Hydrogen peroxide + Ammonia (R04890, EC 1.4.3.4). Catalysed by monoamine oxidase: 134057929, 134057930.
* 3-Methoxy-4-hydroxyphenylacetaldehyde <=> Homovanillate. 3-Methoxy-4-hydroxyphenylacetaldehyde + NAD+ + H2O <=> Homovanillate + NADH + H+ (R04888, EC 1.2.1.5). Catalysed by aldehyde dehydrogenase (NAD(P)+): 134044943, 134045066.
* Homovanillate <=> 3,4-Dihydroxyphenylacetate. S-Adenosyl-L-methionine + 3,4-Dihydroxyphenylacetate <=> S-Adenosyl-L-homocysteine + Homovanillate (R03304, EC 2.1.1.6). Catalysed by catechol O-methyltransferase: COMT, TOMT.
* 3-Methoxy-4-hydroxyphenylacetaldehyde <=> Homovanillate. 3-Methoxy-4-hydroxyphenylacetaldehyde + NADP+ + H2O <=> Homovanillate + NADPH + H+ (R04889, EC 1.2.1.5). Catalysed by aldehyde dehydrogenase (NAD(P)+): 134044943, 134045066.
* gamma-L-Glutamyl-L-cysteine <=> 5-Oxoproline + L-Cysteine (R02743, EC 4.3.2.9). Catalysed by gamma-glutamylcyclotransferase: GGCT (134046320).
* 5-Oxoproline <=> L-Glutamate. ATP + 5-Oxoproline + 2 H2O <=> ADP + Orthophosphate + L-Glutamate (R00251, EC 3.5.2.9). Catalysed by 5-oxoprolinase (ATP-hydrolysing): OPLAH (134058092).
* Propanoate <=> Propanoyl-CoA. ATP + Propanoate + CoA <=> AMP + Diphosphate + Propanoyl-CoA (R00925, EC 6.2.1.1, 6.2.1.17). Catalysed by acetyl-CoA synthetase: ACSS1, 134045060, ACSS2; propionyl-CoA synthetase: ACSS3 (134043131).
* D-Tagatose 6-phosphate <=> D-Tagatose 1,6-bisphosphate. D-Tagatose 6-phosphate + ATP <=> D-Tagatose 1,6-bisphosphate + ADP (R03236, EC 2.7.1.11). Catalysed by 6-phosphofructokinase 1: PFKP, PFKL, PFKM.
* D-Tagatose 6-phosphate <=> D-Tagatose 1,6-bisphosphate. CTP + D-Tagatose 6-phosphate <=> CDP + D-Tagatose 1,6-bisphosphate (R03237, EC 2.7.1.11). Catalysed by 6-phosphofructokinase 1: PFKP, PFKL, PFKM.
* D-Tagatose 6-phosphate <=> D-Tagatose 1,6-bisphosphate. UTP + D-Tagatose 6-phosphate <=> UDP + D-Tagatose 1,6-bisphosphate (R03238, EC 2.7.1.11). Catalysed by 6-phosphofructokinase 1: PFKP, PFKL, PFKM.
* D-Tagatose 6-phosphate <=> D-Tagatose 1,6-bisphosphate. ITP + D-Tagatose 6-phosphate <=> IDP + D-Tagatose 1,6-bisphosphate (R03239, EC 2.7.1.11). Catalysed by 6-phosphofructokinase 1: PFKP, PFKL, PFKM.
* D-myo-Inositol 1,4,5-trisphosphate <=> 1D-myo-Inositol 1,4-bisphosphate. D-myo-Inositol 1,4,5-trisphosphate + H2O <=> 1D-myo-Inositol 1,4-bisphosphate + Orthophosphate (R03394, EC 3.1.3.56). Catalysed by inositol polyphosphate 5-phosphatase INPP5A: INPP5A; inositol polyphosphate 5-phosphatase INPP5J/K: INPP5J, INPP5K.
* 1D-myo-Inositol 1,4-bisphosphate <=> myo-Inositol 4-phosphate. 1D-myo-Inositol 1,4-bisphosphate + H2O <=> myo-Inositol 4-phosphate + Orthophosphate (R03393, EC 3.1.3.57). Catalysed by inositol polyphosphate 1-phosphatase: INPP1.
* myo-Inositol 4-phosphate <=> myo-Inositol. myo-Inositol 4-phosphate + H2O <=> myo-Inositol + Orthophosphate (R01186, EC 3.1.3.25). Catalysed by myo-inositol-1(or 4)-monophosphatase: IMPA1, IMPA2.
* D-myo-Inositol 1,4,5-trisphosphate <=> 1D-myo-Inositol 1,3,4,5-tetrakisphosphate. 1D-myo-Inositol 1,3,4,5-tetrakisphosphate + H2O <=> D-myo-Inositol 1,4,5-trisphosphate + Orthophosphate (R03434, EC 3.1.3.62). Catalysed by multiple inositol-polyphosphate phosphatase / 2,3-bisphosphoglycerate 3-phosphatase: MINPP1.
* 1D-myo-Inositol 1,3,4,5-tetrakisphosphate <=> 1D-myo-Inositol 1,3,4-trisphosphate. ATP + 1D-myo-Inositol 1,3,4-trisphosphate <=> ADP + 1D-myo-Inositol 1,3,4,5-tetrakisphosphate (R03428, EC 2.7.1.159). Catalysed by inositol-1,3,4-trisphosphate 5/6-kinase / inositol-tetrakisphosphate 1-kinase: ITPK1.
* D-myo-Inositol 1,4,5-trisphosphate <=> 1D-myo-Inositol 1,4,5,6-tetrakisphosphate. ATP + D-myo-Inositol 1,4,5-trisphosphate <=> ADP + 1D-myo-Inositol 1,4,5,6-tetrakisphosphate (R05800, EC 2.7.1.151). Catalysed by inositol-polyphosphate multikinase: IPMK.
* 1D-myo-Inositol 1,4,5,6-tetrakisphosphate <=> 1D-myo-Inositol 1,3,4,5,6-pentakisphosphate. ATP + 1D-myo-Inositol 1,4,5,6-tetrakisphosphate <=> ADP + 1D-myo-Inositol 1,3,4,5,6-pentakisphosphate (R05801, EC 2.7.1.151). Catalysed by inositol-polyphosphate multikinase: IPMK.
* Putrescine <=> 4-Aminobutyraldehyde. Putrescine + Oxygen + H2O <=> 4-Aminobutyraldehyde + Ammonia + Hydrogen peroxide (R01151, EC 1.4.3.22). Catalysed by diamine oxidase: AOC1.
* 4-Aminobutyraldehyde <=> 4-Aminobutanoate. 4-Aminobutyraldehyde + NADP+ + H2O <=> 4-Aminobutanoate + NADPH + H+ (R01986, EC 1.2.1.3). Catalysed by aldehyde dehydrogenase (NAD+): ALDH2, 134052421, 134052422, ALDH16A1; aldehyde dehydrogenase family 9 member A1: ALDH9A1; aldehyde dehydrogenase family 7 member A1: ALDH7A1.
* 4-Aminobutyraldehyde <=> 4-Aminobutanoate. 4-Aminobutyraldehyde + NAD+ + H2O <=> 4-Aminobutanoate + NADH + H+ (R02549, EC 1.2.1.3). Catalysed by aldehyde dehydrogenase (NAD+): ALDH2, 134052421, 134052422, ALDH16A1; aldehyde dehydrogenase family 9 member A1: ALDH9A1; aldehyde dehydrogenase family 7 member A1: ALDH7A1.
* N-Methylputrescine <=> 1-Methylpyrrolinium. N-Methylputrescine + Oxygen + H+ <=> 1-Methylpyrrolinium + Hydrogen peroxide + Ammonia (R04027, EC 1.4.3.21). Catalysed by primary-amine oxidase: 134053053, 134053054, AOC3.
* Putrescine <=> N-Acetylputrescine. Acetyl-CoA + Putrescine <=> CoA + N-Acetylputrescine (R01154, EC 2.3.1.57). Catalysed by diamine N-acetyltransferase: SAT1 (134041377).
* Spermidine <=> Spermine. S-Adenosylmethioninamine + Spermidine <=> 5'-Methylthioadenosine + Spermine (R02869, EC 2.5.1.22). Catalysed by spermine synthase: SMS (134058076).
* 5-Hydroxy-L-tryptophan <=> 5-Hydroxy-N-formylkynurenine. 5-Hydroxy-L-tryptophan + Oxygen <=> 5-Hydroxy-N-formylkynurenine (R02702, EC 1.13.11.52). Catalysed by indoleamine 2,3-dioxygenase: 134054616.
* 5-Hydroxy-N-formylkynurenine <=> 5-Hydroxykynurenine. 5-Hydroxy-N-formylkynurenine + H2O <=> 5-Hydroxykynurenine + Formate (R04911, EC 3.5.1.9). Catalysed by arylformamidase: AFMID.
* L-Noradrenaline <=> 3,4-Dihydroxymandelaldehyde. L-Noradrenaline + H2O + Oxygen <=> 3,4-Dihydroxymandelaldehyde + Ammonia + Hydrogen peroxide (R02532, EC 1.4.3.4). Catalysed by monoamine oxidase: 134057929, 134057930.
* 3,4-Dihydroxymandelaldehyde <=> L-Adrenaline. L-Adrenaline + H2O + Oxygen <=> 3,4-Dihydroxymandelaldehyde + Methylamine + Hydrogen peroxide (R02919, EC 1.4.3.4). Catalysed by monoamine oxidase: 134057929, 134057930.
* L-Adrenaline <=> L-Metanephrine. S-Adenosyl-L-methionine + L-Adrenaline <=> S-Adenosyl-L-homocysteine + L-Metanephrine (R02920, EC 2.1.1.6). Catalysed by catechol O-methyltransferase: COMT, TOMT.
* L-Metanephrine <=> 3-Methoxy-4-hydroxyphenylglycolaldehyde. L-Metanephrine + H2O + Oxygen <=> 3-Methoxy-4-hydroxyphenylglycolaldehyde + Hydrogen peroxide + Methylamine (R04894, EC 1.4.3.4). Catalysed by monoamine oxidase: 134057929, 134057930.
* 3-Methoxy-4-hydroxyphenylglycolaldehyde <=> 3-Methoxy-4-hydroxymandelate. 3-Methoxy-4-hydroxyphenylglycolaldehyde + NAD+ + H2O <=> 3-Methoxy-4-hydroxymandelate + NADH + H+ (R04891, EC 1.2.1.5). Catalysed by aldehyde dehydrogenase (NAD(P)+): 134044943, 134045066.
* 3-Methoxy-4-hydroxyphenylglycolaldehyde <=> 3-Methoxy-4-hydroxymandelate. 3-Methoxy-4-hydroxyphenylglycolaldehyde + NADP+ + H2O <=> 3-Methoxy-4-hydroxymandelate + NADPH + H+ (R04892, EC 1.2.1.5). Catalysed by aldehyde dehydrogenase (NAD(P)+): 134044943, 134045066.
* 3,4-Dihydroxymandelaldehyde <=> 3,4-Dihydroxyphenylethyleneglycol. 3,4-Dihydroxyphenylethyleneglycol + NAD+ <=> 3,4-Dihydroxymandelaldehyde + NADH + H+ (R04880, EC 1.1.1.1). Catalysed by S-(hydroxymethyl)glutathione dehydrogenase / alcohol dehydrogenase: 134044564; alcohol dehydrogenase 1/7: 134044561, 134044562, 134044563.
* 3,4-Dihydroxyphenylethyleneglycol <=> 3-Methoxy-4-hydroxyphenylethyleneglycol. S-Adenosyl-L-methionine + 3,4-Dihydroxyphenylethyleneglycol <=> S-Adenosyl-L-homocysteine + 3-Methoxy-4-hydroxyphenylethyleneglycol (R04881, EC 2.1.1.6). Catalysed by catechol O-methyltransferase: COMT, TOMT.
* 3,4-Dihydroxymandelaldehyde <=> 3,4-Dihydroxymandelate. 3,4-Dihydroxymandelaldehyde + NAD+ + H2O <=> 3,4-Dihydroxymandelate + NADH + H+ (R04882, EC 1.2.1.5). Catalysed by aldehyde dehydrogenase (NAD(P)+): 134044943, 134045066.
* 3,4-Dihydroxymandelate <=> 3-Methoxy-4-hydroxymandelate. S-Adenosyl-L-methionine + 3,4-Dihydroxymandelate <=> S-Adenosyl-L-homocysteine + 3-Methoxy-4-hydroxymandelate (R04887, EC 2.1.1.6). Catalysed by catechol O-methyltransferase: COMT, TOMT.
* 3,4-Dihydroxymandelaldehyde <=> 3,4-Dihydroxymandelate. 3,4-Dihydroxymandelaldehyde + NADP+ + H2O <=> 3,4-Dihydroxymandelate + NADPH + H+ (R04883, EC 1.2.1.5). Catalysed by aldehyde dehydrogenase (NAD(P)+): 134044943, 134045066.
* L-Noradrenaline <=> L-Normetanephrine. S-Adenosyl-L-methionine + L-Noradrenaline <=> S-Adenosyl-L-homocysteine + L-Normetanephrine (R02534, EC 2.1.1.6). Catalysed by catechol O-methyltransferase: COMT, TOMT.
* L-Normetanephrine <=> 3-Methoxy-4-hydroxyphenylglycolaldehyde. L-Normetanephrine + H2O + Oxygen <=> 3-Methoxy-4-hydroxyphenylglycolaldehyde + Ammonia + Hydrogen peroxide (R04893, EC 1.4.3.4). Catalysed by monoamine oxidase: 134057929, 134057930.
* L-Glutamate 5-semialdehyde <=> L-Glutamate. L-Glutamate 5-semialdehyde + NAD+ + H2O <=> L-Glutamate + NADH + H+ (R00245, EC 1.2.1.88). Catalysed by 1-pyrroline-5-carboxylate dehydrogenase: ALDH4A1.
* 3'-Phosphoadenylyl sulfate <=> Adenylyl sulfate. 3'-Phosphoadenylyl sulfate + H2O <=> Adenylyl sulfate + Orthophosphate (R00508, EC 3.1.3.7). Catalysed by 3'(2'), 5'-bisphosphate nucleotidase: BPNT1 (134042181); Golgi-resident PAP phosphatase: BPNT2 (134049422).
* D-Galactose <=> Galactitol. D-Galactose + NADH + H+ <=> Galactitol + NAD+ (R01093, EC 1.1.1.21). Catalysed by aldehyde reductase: 134043024, 134043025, 134043027, 134043763, 134043872, 134043874.
* D-Galactose <=> Galactitol. D-Galactose + NADPH + H+ <=> Galactitol + NADP+ (R01095, EC 1.1.1.21). Catalysed by aldehyde reductase: 134043024, 134043025, 134043027, 134043763, 134043872, 134043874.
* UDP-alpha-D-galactose <=> Lactose. UDP-alpha-D-galactose + D-Glucose <=> UDP + Lactose (R00503, EC 2.4.1.22). Catalysed by beta-1,4-galactosyltransferase 1: B4GALT1; beta-1,4-galactosyltransferase 2: B4GALT2.
* Lactose <=> alpha-D-Glucose + D-Galactose. Lactose + H2O <=> alpha-D-Glucose + D-Galactose (R01678, EC 3.2.1.108, 3.2.1.23). Catalysed by lactase-phlorizin hydrolase: LCT (134047101); beta-galactosidase: GLB1.
* Raffinose <=> Sucrose. Raffinose + H2O <=> D-Galactose + Sucrose (R01103, EC 3.2.1.22). Catalysed by alpha-galactosidase: GLA (134049933).
* Melibiose <=> D-Glucose. Melibiose + H2O <=> D-Galactose + D-Glucose (R01101, EC 3.2.1.22). Catalysed by alpha-galactosidase: GLA.
* D-Gal alpha 1->6D-Gal alpha 1->6D-Glucose <=> D-Galactose. D-Gal alpha 1->6D-Gal alpha 1->6D-Glucose + H2O <=> D-Galactose + Melibiose (R05549, EC 3.2.1.22). Catalysed by alpha-galactosidase: GLA.
* Raffinose <=> Stachyose. Stachyose + H2O <=> Raffinose + D-Galactose (R03634, EC 3.2.1.22). Catalysed by alpha-galactosidase: GLA.
* 1-Alkyl-2-acylglycerol <=> 1-Alkyl-2-acylglycerophosphoethanolamine. CDP-ethanolamine + 1-Alkyl-2-acylglycerol <=> CMP + 1-Alkyl-2-acylglycerophosphoethanolamine (R06364, EC 2.7.8.1). Catalysed by ethanolaminephosphotransferase: SELENOI, 134049246; choline/ethanolamine phosphotransferase: CEPT1.
* sn-Glycerol 3-phosphate <=> Glycerone phosphate. sn-Glycerol 3-phosphate + NAD+ <=> Glycerone phosphate + NADH + H+ (R00842, EC 1.1.1.8). Catalysed by glycerol-3-phosphate dehydrogenase (NAD+): GPD1L (134046235), 134047282, GPD1 (134055039).
* sn-Glycerol 3-phosphate <=> Glycerol. ATP + Glycerol <=> ADP + sn-Glycerol 3-phosphate (R00847, EC 2.7.1.30). Catalysed by glycerol kinase: GK (134058086).
* sn-Glycerol 3-phosphate <=> Glycerone phosphate. sn-Glycerol 3-phosphate + FAD <=> Glycerone phosphate + FADH2 (R00848, EC 1.1.5.3). Catalysed by glycerol-3-phosphate dehydrogenase: GPD2 (134047177).
* Acylglycerone phosphate <=> O-Alkylglycerone phosphate. Acylglycerone phosphate + Long-chain alcohol <=> O-Alkylglycerone phosphate + Long-chain acid anion (R04311, EC 2.5.1.26). Catalysed by alkyldihydroxyacetonephosphate synthase: AGPS (134047477).
* 1-Alkyl-2-acetyl-sn-glycerol <=> 2-Acetyl-1-alkyl-sn-glycero-3-phosphocholine. CDP-choline + 1-Alkyl-2-acetyl-sn-glycerol <=> CMP + 2-Acetyl-1-alkyl-sn-glycero-3-phosphocholine (R04321, EC 2.7.8.2). Catalysed by diacylglycerol cholinephosphotransferase: CHPT1; choline/ethanolamine phosphotransferase: CEPT1.
* 2-Acetyl-1-alkyl-sn-glycero-3-phosphocholine <=> 1-Organyl-2-lyso-sn-glycero-3-phosphocholine. Acetyl-CoA + 1-Organyl-2-lyso-sn-glycero-3-phosphocholine <=> CoA + 2-Acetyl-1-alkyl-sn-glycero-3-phosphocholine (R03437, EC 2.3.1.67). Catalysed by lysophosphatidylcholine acyltransferase / lyso-PAF acetyltransferase: LPCAT2 (134048250), LPCAT1 (134048480).
* 1-Organyl-2-lyso-sn-glycero-3-phosphocholine <=> 1-Radyl-2-acyl-sn-glycero-3-phosphocholine. Acyl-CoA + 1-Organyl-2-lyso-sn-glycero-3-phosphocholine <=> CoA + 1-Radyl-2-acyl-sn-glycero-3-phosphocholine (R03438, EC 2.3.1.23). Catalysed by lysophosphatidylcholine acyltransferase / lyso-PAF acetyltransferase: LPCAT2, LPCAT1.
* 1-Organyl-2-lyso-sn-glycero-3-phosphocholine <=> 1-Radyl-2-acyl-sn-glycero-3-phosphocholine. 1-Radyl-2-acyl-sn-glycero-3-phosphocholine + H2O <=> 1-Organyl-2-lyso-sn-glycero-3-phosphocholine + Carboxylate (R07387, EC 3.1.1.4). Catalysed by secretory phospholipase A2: PLA2G12A, PLA2G12B, PLA2G10, PLA2G3, PLA2G1B, 134052767, 134052986, 134056077; phospholipase B1, membrane-associated: PLB1; cytosolic phospholipase A2: PLA2G4F, 134044908, 134045511, 134045512, 134045545, 134045792, PLA2G4A; calcium-independent phospholipase A2: PLA2G6.
* 2-Acetyl-1-alkyl-sn-glycero-3-phosphocholine <=> 1-Organyl-2-lyso-sn-glycero-3-phosphocholine. 2-Acetyl-1-alkyl-sn-glycero-3-phosphocholine + H2O <=> 1-Organyl-2-lyso-sn-glycero-3-phosphocholine + Acetate (R04452, EC 3.1.1.47). Catalysed by platelet-activating factor acetylhydrolase: PLA2G7 (134042390), PAFAH2 (134053841); platelet-activating factor acetylhydrolase IB subunit alpha: PAFAH1B1 (134052397); platelet-activating factor acetylhydrolase IB subunit beta/gamma: PAFAH1B2 (134053617).
* 1,2-Diacyl-sn-glycerol <=> Phosphatidate. ATP + 1,2-Diacyl-sn-glycerol <=> ADP + Phosphatidate (R02240, EC 2.7.1.107). Catalysed by diacylglycerol kinase (ATP): DGKI (134043743), DGKZ (134045854), 134047566, DGKD (134047967), 134050167, DGKE (134052233), DGKB (134053228), DGKQ (134056927), DGKH (134057774).
* N-Acetyl-D-glucosamine 6-phosphate <=> D-Glucosamine 6-phosphate. N-Acetyl-D-glucosamine 6-phosphate + H2O <=> D-Glucosamine 6-phosphate + Acetate (R02059, EC 3.5.1.25). Catalysed by N-acetylglucosamine-6-phosphate deacetylase: AMDHD2 (134050368).
* cis-4-Hydroxy-D-proline <=> 1-Pyrroline-4-hydroxy-2-carboxylate. cis-4-Hydroxy-D-proline + Oxygen <=> 1-Pyrroline-4-hydroxy-2-carboxylate + Hydrogen peroxide (R04221, EC 1.4.3.3). Catalysed by D-amino-acid oxidase: DAO.
* 3-(Methylthio)propanoate <=> 1,2-Dihydroxy-5-(methylthio)pent-1-en-3-one. 1,2-Dihydroxy-5-(methylthio)pent-1-en-3-one + Oxygen <=> 3-(Methylthio)propanoate + Formate + CO (R07363, EC 1.13.11.53). Catalysed by 1,2-dihydroxy-3-keto-5-methylthiopentene dioxygenase: ADI1.
* Ethylene oxide <=> Ethylene glycol. Ethylene oxide + H2O <=> Ethylene glycol (R05842, EC 3.3.2.10). Catalysed by soluble epoxide hydrolase / lipid-phosphate phosphatase: EPHX2 (134042363).
* Phytic acid <=> 1-Diphosinositol pentakisphosphate. ATP + Phytic acid <=> ADP + 1-Diphosinositol pentakisphosphate (R05799, EC 2.7.4.24). Catalysed by inositol-hexakisphosphate/diphosphoinositol-pentakisphosphate 1-kinase: PPIP5K1 (134048992), PPIP5K2 (134057062).

This pathway is Metabolic pathways - Cinclus cinclus (white-throated dipper).
KEGG pathway ccic01100
